Steroid biosynthesis in Nocardia terpenica
Subsystem of 455432.5 (emmamglass/ProbioticsAndWomensHealth), a genome-scale metabolic model of Nocardia terpenica. It holds 11 reactions and 2 genes.
The model file names no subsystems; reactions are grouped by the subsystem or pathway that their identifiers have in BiGG, VMH, KEGG or MetaCyc, so a group may be only a fragment of its pathway.
The model names genes by KEGG entries, such as hch:HCH_01597. These are probably homologs, not this organism's own genes.

reaction | equation | compartment | EC | gene rule | PMID
5alpha-cholest-7-en-3beta-ol, NAD(P)H:oxygen 5-oxidoreductase | Episterol + NADP ⇌ 5-Dehydroepisterol + NADPH + H+ | cytosol | 1.14.21.6 | hch:HCH_01597 | -
R07491 | Episterol ⇌ 2 H+ + 5-Dehydroepisterol | cytosol | 1.14.21.6, 1.3.3.- | hch:HCH_01597 | -
rxn07317 | delta7-Avenasterol ⇌ 5-Dehydroavenasterol + 2 H+ | cytosol | 1.14.21.6 | hch:HCH_01597 | -
Delta7-Sterol-C5(6)-Desaturase | Lathosterol + NADPH + O2 + H+ → Provitamin D3 + 2 H2O + NADP | cytosol | 1.14.21.6 | hch:HCH_01597 | -
rxn11682 | 7-Dehydrodesmosterol + NADPH + H+ ⇌ NADP + Provitamin D3 | cytosol | 1.3.1.72 | blag:BLTE_05860 | -
rxn07319 | Isofucosterol + NADPH + H+ ⇌ Sitosterol + NADP | cytosol | 1.3.1.72 | blag:BLTE_05860 | -
lanosterol delta24-reductase | Lanosterol + NADPH + H+ ⇌ 24,25-Dihydrolanosterol + NADP | cytosol | 1.3.1.72 | blag:BLTE_05860 | -
RXN66-28 | Desmosterol + NADPH + H+ ⇌ NADP + Cholesterol | cytosol | 1.3.1.72 | blag:BLTE_05860 | -
R07493 | 24-Methylenecholesterol + NADPH + H+ ⇌ Campesterol + NADP | cytosol | 1.3.1.72 | blag:BLTE_05860 | -
rxn03007 | Zymostenol + NADP ⇌ Zymosterol + NADPH + H+ | cytosol | 1.3.1.72 | blag:BLTE_05860 | -
rxn11681 | 14-Demethyllanosterol + NADPH + H+ ⇌ 4,4-Dimethyl-5alpha-cholesta-8-en-3beta-ol + NADP | cytosol | 1.3.1.72 | blag:BLTE_05860 | -

Genes: hch:HCH_01597, blag:BLTE_05860